Fluorobenzoate degradation - Rhodopseudomonas sp. P2A-2r
KEGG pathway rhor00364
Organism: Rhodopseudomonas sp. P2A-2r (Prokaryotes > Bacteria > Alphaproteobacteria > Rhodopseudomonas)
The steps and any description are KEGG's general ones. This genome's genes are matched to them by orthology.
Only part of this genome's gene assignments is listed here.
Class: Metabolism > Xenobiotics biodegradation and metabolism

Reactions
- 2-Bromomaleylacetate => 2-Maleylacetate. 2-Bromomaleylacetate + NADH + H+ <=> 2-Maleylacetate + NAD+ + Bromide (R07781, EC 1.3.1.32). Catalysed by maleylacetate reductase: ONR75_08625.
- Bromoxynil => 3,5-Dibromo-4-hydroxybenzamide. Bromoxynil + H2O <=> 3,5-Dibromo-4-hydroxybenzamide (R07780, EC 4.2.1.84). Catalysed by nitrile hydratase subunit alpha: nthA (ONR75_17590); nitrile hydratase subunit beta: nthB (ONR75_17585).
- 3-Fluorocatechol => 2-Fluoro-cis,cis-muconate. 3-Fluorocatechol + Oxygen <=> 2-Fluoro-cis,cis-muconate (R08114, EC 1.13.11.1). Catalysed by catechol 1,2-dioxygenase: ONR75_08390, ONR75_31910.
- 5-Fluoromuconolactone => 2-Maleylacetate. 5-Fluoromuconolactone + H2O <=> 2-Maleylacetate + Hydrofluoric acid (R08120, EC 3.1.1.45). Catalysed by carboxymethylenebutenolidase: ONR75_13435, ONR75_29415, ONR75_32310.
- 4-Fluorocatechol => 3-Fluoro-cis,cis-muconate. 4-Fluorocatechol + Oxygen <=> 3-Fluoro-cis,cis-muconate (R08115, EC 1.13.11.1). Catalysed by catechol 1,2-dioxygenase: ONR75_08390, ONR75_31910.
- 3-Fluoro-cis,cis-muconate <=> 4-Fluoromuconolactone (R08116, EC 5.5.1.1). Catalysed by muconate cycloisomerase: ONR75_03785.
- 4-Fluoromuconolactone => 2-Maleylacetate. 4-Fluoromuconolactone + H2O <=> 2-Maleylacetate + Hydrofluoric acid (R08121, EC 3.1.1.45). Catalysed by carboxymethylenebutenolidase: ONR75_13435, ONR75_29415, ONR75_32310.
